Mada85 (Talon-Jost/SynCom): phytol degradation
Organism: an organism or community that the file does not name
79 reactions and 23 genes.

1. 2,5-dioxopentanoate:NADP+ 5-oxidoreductase (rxn00196_c0), EC 1.2.1.26
   H2O + NADP + 2,5-Dioxopentanoate <=> 2 H+ + 2-Oxoglutarate + NADPH  (cytosol)
   Genes: gnl_DSMZ_unitig_0_quiver_consensus_1029169_1030584 or gnl_DSMZ_unitig_0_quiver_consensus_1041506_1042924 or gnl_DSMZ_unitig_0_quiver_consensus_1611197_1609722 or gnl_DSMZ_unitig_0_quiver_consensus_2522823_2521333 or gnl_DSMZ_unitig_0_quiver_consensus_2972428_2973930 or gnl_DSMZ_unitig_0_quiver_consensus_3159363_3157924 or gnl_DSMZ_unitig_0_quiver_consensus_3275098_3273671

2. Ethanol:NAD+ oxidoreductase (rxn00543_c0), EC 1.1.1.1
   NAD + Ethanol <=> H+ + NADH + Acetaldehyde  (cytosol)
   Genes: gnl_DSMZ_unitig_0_quiver_consensus_2972140_2971001

3. Acetaldehyde:NAD+ oxidoreductase (rxn00506_c0), EC 1.2.1.5
   H2O + NAD + Acetaldehyde => 2 H+ + NADH + Acetate  (cytosol)
   Genes: gnl_DSMZ_unitig_0_quiver_consensus_1029169_1030602 or gnl_DSMZ_unitig_0_quiver_consensus_1041506_1042924 or gnl_DSMZ_unitig_0_quiver_consensus_1611197_1609722 or gnl_DSMZ_unitig_0_quiver_consensus_2522847_2521372 or gnl_DSMZ_unitig_0_quiver_consensus_2972428_2973930 or gnl_DSMZ_unitig_0_quiver_consensus_3159363_3157924

4. 3-aminopropanal:NAD+ oxidoreductase (rxn00653_c0), EC 1.2.1.19, 1.5.1.35
   2 H+ + NADH + beta-Alanine <=> H2O + NAD + 3-Aminopropanal  (cytosol)
   Genes: gnl_DSMZ_unitig_0_quiver_consensus_1029175_1030575 or gnl_DSMZ_unitig_0_quiver_consensus_1041506_1042924 or gnl_DSMZ_unitig_0_quiver_consensus_1611197_1609722 or gnl_DSMZ_unitig_0_quiver_consensus_2522847_2521372 or gnl_DSMZ_unitig_0_quiver_consensus_2972428_2973930 or gnl_DSMZ_unitig_0_quiver_consensus_3159363_3157924

5. Glycerol:NAD+ oxidoreductase (rxn00763_c0), EC 1.1.1.21, 1.1.1.139
   NAD + Glycerol <=> H+ + NADH + D-Glyceraldehyde  (cytosol)
   Genes: gnl_DSMZ_unitig_0_quiver_consensus_2972140_2971001 or gnl_DSMZ_unitig_0_quiver_consensus_3103275_3102448 or gnl_DSMZ_unitig_0_quiver_consensus_3231170_3232030

6. D-Glyceraldehyde:NAD+ oxidoreductase (rxn01286_c0), EC 1.2.1.3, 1.1.1.70
   H2O + NAD + D-Glyceraldehyde => 2 H+ + NADH + Glycerate  (cytosol)
   Genes: gnl_DSMZ_unitig_0_quiver_consensus_1029169_1030584 or gnl_DSMZ_unitig_0_quiver_consensus_1041506_1042924 or gnl_DSMZ_unitig_0_quiver_consensus_1611197_1609722 or gnl_DSMZ_unitig_0_quiver_consensus_2972428_2973930 or gnl_DSMZ_unitig_0_quiver_consensus_3159363_3157924

7. Butanoate:CoA ligase (AMP-forming) (rxn00873_c0), EC 6.2.1.2, 6.2.1.3
   ATP + CoA + Butyrate => PPi + H+ + AMP + Butyryl-CoA  (cytosol)
   Genes: gnl_DSMZ_unitig_0_quiver_consensus_1211454_1209952 or gnl_DSMZ_unitig_0_quiver_consensus_3286483_3284906 or gnl_DSMZ_unitig_0_quiver_consensus_3289985_3288405 or gnl_DSMZ_unitig_0_quiver_consensus_516706_518142 or gnl_DSMZ_unitig_0_quiver_consensus_912892_911357

8. hexadecanoyl-CoA:NADP+ trans-2-oxidoreductase (rxn00945_c0), EC 1.3.1.8
   H+ + NADPH + (2E)-Hexadecenoyl-CoA => NADP + Palmitoyl-CoA  (cytosol)
   Genes: gnl_DSMZ_unitig_0_quiver_consensus_2367117_2365975

9. Palmitate:CoA ligase (AMP-forming) (rxn00947_c0), EC 6.2.1.2, 6.2.1.3
   ATP + CoA + Palmitate => PPi + H+ + AMP + Palmitoyl-CoA  (cytosol)
   Genes: gnl_DSMZ_unitig_0_quiver_consensus_1211454_1209952 or gnl_DSMZ_unitig_0_quiver_consensus_3286483_3284906 or gnl_DSMZ_unitig_0_quiver_consensus_3289985_3288405 or gnl_DSMZ_unitig_0_quiver_consensus_516706_518142 or gnl_DSMZ_unitig_0_quiver_consensus_912892_911357

10. 4-Aminobutyraldehyde:NAD+ oxidoreductase (rxn01459_c0), EC 1.2.1.3, 1.1.1.70
   H2O + NADP + 4-Aminobutanal => 2 H+ + NADPH + GABA  (cytosol)
   Genes: gnl_DSMZ_unitig_0_quiver_consensus_1029169_1030584 or gnl_DSMZ_unitig_0_quiver_consensus_1041506_1042924 or gnl_DSMZ_unitig_0_quiver_consensus_1611197_1609722 or gnl_DSMZ_unitig_0_quiver_consensus_2972428_2973930 or gnl_DSMZ_unitig_0_quiver_consensus_3159363_3157924

11. Retinol:NAD+ oxidoreductase (rxn01530_c0), EC 1.1.1.1
   NAD + Retinol <=> H+ + NADH + Retinal  (cytosol)
   Genes: gnl_DSMZ_unitig_0_quiver_consensus_2972140_2971001

12. Propane-1,3-diol:NAD+ 1-oxidoreductase (rxn01710_c0), EC 1.1.1.202
   H+ + NADH + Propanal <=> NAD + Optal  (cytosol)
   Genes: gnl_DSMZ_unitig_0_quiver_consensus_2963913_2965154 or gnl_DSMZ_unitig_0_quiver_consensus_2972140_2971001

13. 4-aminobutanal:NAD+ 1-oxidoreductase (rxn01851_c0), EC 1.2.1.19, 1.5.1.35
   H2O + NAD + 4-Aminobutanal => 2 H+ + NADH + GABA  (cytosol)
   Genes: gnl_DSMZ_unitig_0_quiver_consensus_1029175_1030575 or gnl_DSMZ_unitig_0_quiver_consensus_1041506_1042924 or gnl_DSMZ_unitig_0_quiver_consensus_1611197_1609722 or gnl_DSMZ_unitig_0_quiver_consensus_2972428_2973930 or gnl_DSMZ_unitig_0_quiver_consensus_3159363_3157924

14. Phenylethylalcohol:NAD+ oxidoreductase (rxn01902_c0), EC 1.1.1.1
   NAD + 2-phenylethanol <=> H+ + NADH + alpha-Tolualdehyde  (cytosol)
   Genes: gnl_DSMZ_unitig_0_quiver_consensus_2972140_2971001

15. Indole-3-acetaldehyde:NAD+ oxidoreductase (rxn01937_c0), EC 1.2.1.3, 1.1.1.70
   H2O + NAD + Indoleacetaldehyde <=> 2 H+ + NADH + Indoleacetate  (cytosol)
   Genes: gnl_DSMZ_unitig_0_quiver_consensus_1029169_1030584 or gnl_DSMZ_unitig_0_quiver_consensus_1041506_1042924 or gnl_DSMZ_unitig_0_quiver_consensus_1611197_1609722 or gnl_DSMZ_unitig_0_quiver_consensus_2972428_2973930 or gnl_DSMZ_unitig_0_quiver_consensus_3159363_3157924

16. 2-Propyn-1-al:NAD+ oxidoreductase (rxn02106_c0), EC 1.2.1.3, 1.1.1.70
   H2O + NAD + 2-Propyn-1-al <=> 2 H+ + NADH + Propynoate  (cytosol)
   Genes: gnl_DSMZ_unitig_0_quiver_consensus_1029169_1030584 or gnl_DSMZ_unitig_0_quiver_consensus_1041506_1042924 or gnl_DSMZ_unitig_0_quiver_consensus_1611197_1609722 or gnl_DSMZ_unitig_0_quiver_consensus_2972428_2973930 or gnl_DSMZ_unitig_0_quiver_consensus_3159363_3157924

17. D-Glucuronolactone:NAD+ oxidoreductase (rxn02122_c0), EC 1.2.1.3, 1.1.1.70
   2 H2O + NAD + Glucurone => 3 H+ + NADH + D-Glucarate  (cytosol)
   Genes: gnl_DSMZ_unitig_0_quiver_consensus_1029169_1030584 or gnl_DSMZ_unitig_0_quiver_consensus_1041506_1042924 or gnl_DSMZ_unitig_0_quiver_consensus_1611197_1609722 or gnl_DSMZ_unitig_0_quiver_consensus_2972428_2973930 or gnl_DSMZ_unitig_0_quiver_consensus_3159363_3157924

18. 4-Trimethylammoniobutanal:NAD+ 1-oxidoreductase (rxn02350_c0), EC 1.2.1.47
   H2O + NAD + 4-Trimethylammoniobutanal <=> 2 H+ + NADH + gamma-butyrobetaine  (cytosol)
   Genes: gnl_DSMZ_unitig_0_quiver_consensus_1029169_1030584 or gnl_DSMZ_unitig_0_quiver_consensus_1041464_1042942 or gnl_DSMZ_unitig_0_quiver_consensus_1611203_1609761 or gnl_DSMZ_unitig_0_quiver_consensus_2522823_2521333 or gnl_DSMZ_unitig_0_quiver_consensus_2972428_2973930 or gnl_DSMZ_unitig_0_quiver_consensus_3159330_3157921 or gnl_DSMZ_unitig_0_quiver_consensus_3275098_3273671

19. 3,4-Dihydroxyphenylacetaldehyde:NAD+ oxidoreductase (rxn02364_c0), EC 1.2.1.29
   H2O + NAD + Protocatechuatealdehyde <=> 2 H+ + NADH + Homoprotocatechuate  (cytosol)
   Genes: gnl_DSMZ_unitig_0_quiver_consensus_1029169_1030602 or gnl_DSMZ_unitig_0_quiver_consensus_1041506_1042924 or gnl_DSMZ_unitig_0_quiver_consensus_1611197_1609722 or gnl_DSMZ_unitig_0_quiver_consensus_2522847_2521372 or gnl_DSMZ_unitig_0_quiver_consensus_2972428_2973930 or gnl_DSMZ_unitig_0_quiver_consensus_3159363_3157924

20. trans-Oct-2-enoyl-CoA reductase (rxn02678_c0), EC 1.3.1.8
   H+ + NADPH + (2E)-Octenoyl-CoA => NADP + Octanoyl-CoA  (cytosol)
   Genes: gnl_DSMZ_unitig_0_quiver_consensus_2367117_2365975

21. trans-Dodec-2-enoyl-CoA reductase (rxn02719_c0), EC 1.3.1.8
   H+ + NADPH + (2E)-Dodecenoyl-CoA => NADP + Lauroyl-CoA  (cytosol)
   Genes: gnl_DSMZ_unitig_0_quiver_consensus_2367117_2365975

22. (S)-Methylmalonate semialdehyde:NAD+ oxidoreductase (rxn02729_c0), EC 1.2.1.3, 1.1.1.70
   H2O + NAD + 3-Oxo-2-methylpropanoate <=> 2 H+ + NADH + Methylmalonate  (cytosol)
   Genes: gnl_DSMZ_unitig_0_quiver_consensus_1029169_1030584 or gnl_DSMZ_unitig_0_quiver_consensus_1041506_1042924 or gnl_DSMZ_unitig_0_quiver_consensus_1611197_1609722 or gnl_DSMZ_unitig_0_quiver_consensus_2972428_2973930 or gnl_DSMZ_unitig_0_quiver_consensus_3159363_3157924

23. trans-Tetradec-2-enoyl-CoA reductase (rxn02802_c0), EC 1.3.1.8
   H+ + NADPH + (2E)-Tetradecenoyl-CoA => NADP + Myristoyl-CoA  (cytosol)
   Genes: gnl_DSMZ_unitig_0_quiver_consensus_2367117_2365975

24. Imidazole acetaldehyde:NAD+ oxidoreductase (rxn02853_c0), EC 1.2.1.3, 1.1.1.70
   H2O + NAD + Imidazole acetaldehyde <=> 2 H+ + NADH + 4-Imidazoleacetate  (cytosol)
   Genes: gnl_DSMZ_unitig_0_quiver_consensus_1029169_1030584 or gnl_DSMZ_unitig_0_quiver_consensus_1041506_1042924 or gnl_DSMZ_unitig_0_quiver_consensus_1611197_1609722 or gnl_DSMZ_unitig_0_quiver_consensus_2972428_2973930 or gnl_DSMZ_unitig_0_quiver_consensus_3159363_3157924

25. 4-Hydroxyphenylethanol:NAD+ oxidoreductase (rxn02996_c0), EC 1.1.1.1
   NAD + Tyrosol <=> H+ + NADH + 4-Hydroxyphenylacetaldehyde  (cytosol)
   Genes: gnl_DSMZ_unitig_0_quiver_consensus_2972140_2971001

26. trans-Dec-2-enoyl-CoA reductase (rxn03252_c0), EC 1.3.1.8
   H+ + NADPH + (2E)-Decenoyl-CoA => NADP + Decanoyl-CoA  (cytosol)
   Genes: gnl_DSMZ_unitig_0_quiver_consensus_2367117_2365975

27. rxn03282 (rxn03282_c0), EC 1.1.1.1
   NAD + 5beta-Cholestane-3alpha,7alpha,26-triol <=> H+ + NADH + 3alpha,7alpha-Dihydroxy-5beta-cholestan-26-al  (cytosol)
   Genes: gnl_DSMZ_unitig_0_quiver_consensus_2972140_2971001

28. 3alpha,7alpha-Dihydroxy-5beta-cholestan-26-al:NAD+ oxidoreductase (rxn03106_c0), EC 1.2.1.3, 1.1.1.70
   H2O + NAD + 3alpha,7alpha-Dihydroxy-5beta-cholestan-26-al <=> 2 H+ + NADH + 3alpha,7alpha-Dihydroxy-5beta-cholestanate  (cytosol)
   Genes: gnl_DSMZ_unitig_0_quiver_consensus_1029169_1030584 or gnl_DSMZ_unitig_0_quiver_consensus_1041506_1042924 or gnl_DSMZ_unitig_0_quiver_consensus_1611197_1609722 or gnl_DSMZ_unitig_0_quiver_consensus_2972428_2973930 or gnl_DSMZ_unitig_0_quiver_consensus_3159363_3157924

29. 3,4-Dihydroxyphenylethyleneglycol:NAD+ oxidoreductase (rxn03333_c0), EC 1.1.1.1
   NAD + 3,4-Dihydroxyphenylethyleneglycol <=> H+ + NADH + 3,4-Dihydroxymandelaldehyde  (cytosol)
   Genes: gnl_DSMZ_unitig_0_quiver_consensus_2972140_2971001

30. 3,4-Dihydroxymandelaldehyde:NAD+ oxidoreductase (rxn03335_c0), EC 1.2.1.5
   H2O + NAD + 3,4-Dihydroxymandelaldehyde <=> 2 H+ + NADH + Dihydroxymandelic acid  (cytosol)
   Genes: gnl_DSMZ_unitig_0_quiver_consensus_1029169_1030602 or gnl_DSMZ_unitig_0_quiver_consensus_1041506_1042924 or gnl_DSMZ_unitig_0_quiver_consensus_1611197_1609722 or gnl_DSMZ_unitig_0_quiver_consensus_2522847_2521372 or gnl_DSMZ_unitig_0_quiver_consensus_2972428_2973930 or gnl_DSMZ_unitig_0_quiver_consensus_3159363_3157924

31. 3-Methoxy-4-hydroxyphenylglycolaldehyde:NAD+ oxidoreductase (rxn03343_c0), EC 1.2.1.5
   H2O + NAD + 3-Methoxy-4-hydroxyphenylglycolaldehyde <=> 2 H+ + NADH + Vanillylmandelic acid  (cytosol)
   Genes: gnl_DSMZ_unitig_0_quiver_consensus_1029169_1030602 or gnl_DSMZ_unitig_0_quiver_consensus_1041506_1042924 or gnl_DSMZ_unitig_0_quiver_consensus_1611197_1609722 or gnl_DSMZ_unitig_0_quiver_consensus_2522847_2521372 or gnl_DSMZ_unitig_0_quiver_consensus_2972428_2973930 or gnl_DSMZ_unitig_0_quiver_consensus_3159363_3157924

32. 5-Hydroxyindoleacetaldehyde:NAD+ oxidoreductase (rxn03354_c0), EC 1.2.1.3, 1.1.1.70
   H2O + NAD + 5-Hydroxyindoleacetaldehyde <=> 2 H+ + NADH + 5-Hydroxyindoleacetate  (cytosol)
   Genes: gnl_DSMZ_unitig_0_quiver_consensus_1029169_1030584 or gnl_DSMZ_unitig_0_quiver_consensus_1041506_1042924 or gnl_DSMZ_unitig_0_quiver_consensus_1611197_1609722 or gnl_DSMZ_unitig_0_quiver_consensus_2972428_2973930 or gnl_DSMZ_unitig_0_quiver_consensus_3159363_3157924

33. N4-Acetylaminobutanal:NAD+ oxidoreductase (rxn03423_c0), EC 1.2.1.3, 1.1.1.70
   H2O + NAD + N4-Acetylaminobutanal <=> 2 H+ + NADH + 4-Acetamidobutanoate  (cytosol)
   Genes: gnl_DSMZ_unitig_0_quiver_consensus_1029169_1030584 or gnl_DSMZ_unitig_0_quiver_consensus_1041506_1042924 or gnl_DSMZ_unitig_0_quiver_consensus_1611197_1609722 or gnl_DSMZ_unitig_0_quiver_consensus_2972428_2973930 or gnl_DSMZ_unitig_0_quiver_consensus_3159363_3157924

34. Chloroacetaldehyde:NAD+ oxidoreductase (rxn03598_c0), EC 1.2.1.3, 1.1.1.70
   H2O + NAD + 2-Chloroethanal <=> 2 H+ + NADH + Chloroacetic acid  (cytosol)
   Genes: gnl_DSMZ_unitig_0_quiver_consensus_1029169_1030584 or gnl_DSMZ_unitig_0_quiver_consensus_1041506_1042924 or gnl_DSMZ_unitig_0_quiver_consensus_1611197_1609722 or gnl_DSMZ_unitig_0_quiver_consensus_2972428_2973930 or gnl_DSMZ_unitig_0_quiver_consensus_3159363_3157924

35. 3-Methylbutanol:NAD(P) oxidoreductase (rxn03955_c0), EC 1.1.1.1
   NAD + Isoamyl alcohol <=> H+ + NADH + 3-Methylbutanal  (cytosol)
   Genes: gnl_DSMZ_unitig_0_quiver_consensus_2972140_2971001

36. Aldehyde:NAD+ oxidoreductase (rxn04234_c0), EC 1.2.1.3, 1.1.1.70
   H2O + NAD + Perillaldehyde <=> 2 H+ + NADH + Perillic acid  (cytosol)
   Genes: gnl_DSMZ_unitig_0_quiver_consensus_1029169_1030584 or gnl_DSMZ_unitig_0_quiver_consensus_1041506_1042924 or gnl_DSMZ_unitig_0_quiver_consensus_1611197_1609722 or gnl_DSMZ_unitig_0_quiver_consensus_2972428_2973930 or gnl_DSMZ_unitig_0_quiver_consensus_3159363_3157924

37. 1-hydroxymethylnaphthalene:NAD+ oxidoreductase (rxn04726_c0), EC 1.1.1.1
   NAD + 1-Naphthalenemethanol <=> H+ + NADH + 1-Naphthaldehyde  (cytosol)
   Genes: gnl_DSMZ_unitig_0_quiver_consensus_2972140_2971001

38. (2-naphthyl)methanol:NAD+ oxidoreductase (rxn04736_c0), EC 1.1.1.1
   NAD + (2-Naphthyl)methanol <=> H+ + NADH + 2-Naphthaldehyde  (cytosol)
   Genes: gnl_DSMZ_unitig_0_quiver_consensus_2972140_2971001

39. trans-Hex-2-enoyl-CoA reductase (rxn04793_c0), EC 1.3.1.8
   H+ + NADPH + (2E)-Hexenoyl-CoA => NADP + Hexanoyl-CoA  (cytosol)
   Genes: gnl_DSMZ_unitig_0_quiver_consensus_2367117_2365975

40. Trichloroethanol:NAD+ oxidoreductase (rxn04908_c0), EC 1.1.1.1
   H+ + NADH + Chloral hydrate => H2O + NAD + Trichloroethanol  (cytosol)
   Genes: gnl_DSMZ_unitig_0_quiver_consensus_2972140_2971001

41. FACOAL140(ISO) (rxn05247_c0), EC 6.2.1.2, 6.2.1.3
   ATP + CoA + fa1 => PPi + AMP + fa1coa  (cytosol)
   Genes: gnl_DSMZ_unitig_0_quiver_consensus_1211454_1209952 or gnl_DSMZ_unitig_0_quiver_consensus_3286483_3284906 or gnl_DSMZ_unitig_0_quiver_consensus_3289985_3288405 or gnl_DSMZ_unitig_0_quiver_consensus_516706_518142 or gnl_DSMZ_unitig_0_quiver_consensus_912892_911357

42. FACOAL150(anteiso) (rxn05248_c0), EC 6.2.1.2, 6.2.1.3
   ATP + CoA + fa4 => PPi + AMP + fa4coa  (cytosol)
   Genes: gnl_DSMZ_unitig_0_quiver_consensus_1211454_1209952 or gnl_DSMZ_unitig_0_quiver_consensus_3286483_3284906 or gnl_DSMZ_unitig_0_quiver_consensus_3289985_3288405 or gnl_DSMZ_unitig_0_quiver_consensus_516706_518142 or gnl_DSMZ_unitig_0_quiver_consensus_912892_911357

43. FACOAL150(ISO) (rxn05249_c0), EC 6.2.1.2, 6.2.1.3
   ATP + CoA + fa3 => PPi + AMP + fa3coa  (cytosol)
   Genes: gnl_DSMZ_unitig_0_quiver_consensus_1211454_1209952 or gnl_DSMZ_unitig_0_quiver_consensus_3286483_3284906 or gnl_DSMZ_unitig_0_quiver_consensus_3289985_3288405 or gnl_DSMZ_unitig_0_quiver_consensus_516706_518142 or gnl_DSMZ_unitig_0_quiver_consensus_912892_911357

44. FACOAL160(ISO) (rxn05250_c0), EC 6.2.1.2, 6.2.1.3
   ATP + CoA + fa6 => PPi + AMP + fa6coa  (cytosol)
   Genes: gnl_DSMZ_unitig_0_quiver_consensus_1211454_1209952 or gnl_DSMZ_unitig_0_quiver_consensus_3286483_3284906 or gnl_DSMZ_unitig_0_quiver_consensus_3289985_3288405 or gnl_DSMZ_unitig_0_quiver_consensus_516706_518142 or gnl_DSMZ_unitig_0_quiver_consensus_912892_911357

45. FACOAL170(anteiso) (rxn05251_c0), EC 6.2.1.2, 6.2.1.3
   ATP + CoA + fa12 => PPi + AMP + fa12coa  (cytosol)
   Genes: gnl_DSMZ_unitig_0_quiver_consensus_1211454_1209952 or gnl_DSMZ_unitig_0_quiver_consensus_3286483_3284906 or gnl_DSMZ_unitig_0_quiver_consensus_3289985_3288405 or gnl_DSMZ_unitig_0_quiver_consensus_516706_518142 or gnl_DSMZ_unitig_0_quiver_consensus_912892_911357

46. FACOAL170(ISO) (rxn05252_c0), EC 6.2.1.2, 6.2.1.3
   ATP + CoA + fa11 => PPi + AMP + fa11coa  (cytosol)
   Genes: gnl_DSMZ_unitig_0_quiver_consensus_1211454_1209952 or gnl_DSMZ_unitig_0_quiver_consensus_3286483_3284906 or gnl_DSMZ_unitig_0_quiver_consensus_3289985_3288405 or gnl_DSMZ_unitig_0_quiver_consensus_516706_518142 or gnl_DSMZ_unitig_0_quiver_consensus_912892_911357

47. acyl-coenzyme A ligase (rxn05736_c0), EC 6.2.1.2, 6.2.1.3
   ATP + CoA + Myristic acid => PPi + H+ + AMP + Myristoyl-CoA  (cytosol)
   Genes: gnl_DSMZ_unitig_0_quiver_consensus_1211454_1209952 or gnl_DSMZ_unitig_0_quiver_consensus_3286483_3284906 or gnl_DSMZ_unitig_0_quiver_consensus_3289985_3288405 or gnl_DSMZ_unitig_0_quiver_consensus_516706_518142 or gnl_DSMZ_unitig_0_quiver_consensus_912892_911357

48. fatty-acid-CoA ligase (decanoate transport via vectoral Co-A coupling) (rxn08448_c0), EC 6.2.1.2, 6.2.1.3
   ATP [cytosol] + CoA [cytosol] + H+ [extracellular space] + Decanoate [extracellular space] => PPi [cytosol] + 2 H+ [cytosol] + AMP [cytosol] + Decanoyl-CoA [cytosol]
   Genes: gnl_DSMZ_unitig_0_quiver_consensus_1211454_1209952 or gnl_DSMZ_unitig_0_quiver_consensus_3286483_3284906 or gnl_DSMZ_unitig_0_quiver_consensus_3289985_3288405 or gnl_DSMZ_unitig_0_quiver_consensus_516706_518142 or gnl_DSMZ_unitig_0_quiver_consensus_912892_911357

49. fatty-acid-CoA ligase (dodecanoate transport via vectoral Co-A coupling) (rxn08449_c0), EC 6.2.1.2, 6.2.1.3
   ATP [cytosol] + CoA [cytosol] + H+ [extracellular space] + ddca [extracellular space] => PPi [cytosol] + 2 H+ [cytosol] + AMP [cytosol] + Lauroyl-CoA [cytosol]
   Genes: gnl_DSMZ_unitig_0_quiver_consensus_1211454_1209952 or gnl_DSMZ_unitig_0_quiver_consensus_3286483_3284906 or gnl_DSMZ_unitig_0_quiver_consensus_3289985_3288405 or gnl_DSMZ_unitig_0_quiver_consensus_516706_518142 or gnl_DSMZ_unitig_0_quiver_consensus_912892_911357

50. fatty-acid-CoA ligase (tetradecanoate transport via vectoral Co-A coupling) (rxn08450_c0), EC 6.2.1.2, 6.2.1.3
   ATP [cytosol] + CoA [cytosol] + H+ [extracellular space] + Myristic acid [extracellular space] => PPi [cytosol] + 2 H+ [cytosol] + AMP [cytosol] + Myristoyl-CoA [cytosol]
   Genes: gnl_DSMZ_unitig_0_quiver_consensus_1211454_1209952 or gnl_DSMZ_unitig_0_quiver_consensus_3286483_3284906 or gnl_DSMZ_unitig_0_quiver_consensus_3289985_3288405 or gnl_DSMZ_unitig_0_quiver_consensus_516706_518142 or gnl_DSMZ_unitig_0_quiver_consensus_912892_911357

51. fatty-acid-CoA ligase (tetradecenoate transport via vectoral Co-A coupling) (rxn08451_c0), EC 6.2.1.2, 6.2.1.3
   ATP [cytosol] + CoA [cytosol] + H+ [extracellular space] + tetradecenoate [extracellular space] => PPi [cytosol] + H+ [cytosol] + AMP [cytosol] + Tetradecenoyl-CoA [cytosol]
   Genes: gnl_DSMZ_unitig_0_quiver_consensus_1211454_1209952 or gnl_DSMZ_unitig_0_quiver_consensus_3286483_3284906 or gnl_DSMZ_unitig_0_quiver_consensus_3289985_3288405 or gnl_DSMZ_unitig_0_quiver_consensus_516706_518142 or gnl_DSMZ_unitig_0_quiver_consensus_912892_911357

52. fatty-acid-CoA ligase (hexadecanoate transport via vectoral Co-A coupling) (rxn08452_c0), EC 6.2.1.2, 6.2.1.3
   ATP [cytosol] + CoA [cytosol] + H+ [extracellular space] + Palmitate [extracellular space] => PPi [cytosol] + 2 H+ [cytosol] + AMP [cytosol] + Palmitoyl-CoA [cytosol]
   Genes: gnl_DSMZ_unitig_0_quiver_consensus_1211454_1209952 or gnl_DSMZ_unitig_0_quiver_consensus_3286483_3284906 or gnl_DSMZ_unitig_0_quiver_consensus_3289985_3288405 or gnl_DSMZ_unitig_0_quiver_consensus_516706_518142 or gnl_DSMZ_unitig_0_quiver_consensus_912892_911357

53. fatty-acid-CoA ligase (hexadecenoate transport via vectoral Co-A coupling) (rxn08453_c0), EC 6.2.1.2, 6.2.1.3
   ATP [cytosol] + CoA [cytosol] + H+ [extracellular space] + hexadecenoate [extracellular space] => PPi [cytosol] + H+ [cytosol] + AMP [cytosol] + Hexadecenoyl-CoA [cytosol]
   Genes: gnl_DSMZ_unitig_0_quiver_consensus_1211454_1209952 or gnl_DSMZ_unitig_0_quiver_consensus_3286483_3284906 or gnl_DSMZ_unitig_0_quiver_consensus_3289985_3288405 or gnl_DSMZ_unitig_0_quiver_consensus_516706_518142 or gnl_DSMZ_unitig_0_quiver_consensus_912892_911357

54. fatty-acid-CoA ligase (octadecanoate transport via vectoral Co-A coupling) (rxn08454_c0), EC 6.2.1.2, 6.2.1.3
   ATP [cytosol] + CoA [cytosol] + H+ [extracellular space] + ocdca [extracellular space] => PPi [cytosol] + 2 H+ [cytosol] + AMP [cytosol] + strcoa [cytosol]
   Genes: gnl_DSMZ_unitig_0_quiver_consensus_1211454_1209952 or gnl_DSMZ_unitig_0_quiver_consensus_3286483_3284906 or gnl_DSMZ_unitig_0_quiver_consensus_3289985_3288405 or gnl_DSMZ_unitig_0_quiver_consensus_516706_518142 or gnl_DSMZ_unitig_0_quiver_consensus_912892_911357

55. fatty-acid-CoA ligase (octadecenoate transport via vectoral Co-A coupling) (rxn08455_c0), EC 6.2.1.2, 6.2.1.3
   ATP [cytosol] + CoA [cytosol] + H+ [extracellular space] + octadecenoate [extracellular space] => PPi [cytosol] + H+ [cytosol] + AMP [cytosol] + Octadecenoyl-CoA [cytosol]
   Genes: gnl_DSMZ_unitig_0_quiver_consensus_1211454_1209952 or gnl_DSMZ_unitig_0_quiver_consensus_3286483_3284906 or gnl_DSMZ_unitig_0_quiver_consensus_3289985_3288405 or gnl_DSMZ_unitig_0_quiver_consensus_516706_518142 or gnl_DSMZ_unitig_0_quiver_consensus_912892_911357

56. fatty-acid-CoA ligase (hexanoate transport via vectoral Co-A coupling) (rxn08456_c0), EC 6.2.1.2, 6.2.1.3
   ATP [cytosol] + CoA [cytosol] + H+ [extracellular space] + Hexanoate [extracellular space] => PPi [cytosol] + 2 H+ [cytosol] + AMP [cytosol] + Hexanoyl-CoA [cytosol]
   Genes: gnl_DSMZ_unitig_0_quiver_consensus_1211454_1209952 or gnl_DSMZ_unitig_0_quiver_consensus_3286483_3284906 or gnl_DSMZ_unitig_0_quiver_consensus_3289985_3288405 or gnl_DSMZ_unitig_0_quiver_consensus_516706_518142 or gnl_DSMZ_unitig_0_quiver_consensus_912892_911357

57. fatty-acid-CoA ligase (octanoate transport via vectoral Co-A coupling) (rxn08457_c0), EC 6.2.1.2, 6.2.1.3
   ATP [cytosol] + CoA [cytosol] + H+ [extracellular space] + octanoate [extracellular space] => PPi [cytosol] + 2 H+ [cytosol] + AMP [cytosol] + Octanoyl-CoA [cytosol]
   Genes: gnl_DSMZ_unitig_0_quiver_consensus_1211454_1209952 or gnl_DSMZ_unitig_0_quiver_consensus_3286483_3284906 or gnl_DSMZ_unitig_0_quiver_consensus_3289985_3288405 or gnl_DSMZ_unitig_0_quiver_consensus_516706_518142 or gnl_DSMZ_unitig_0_quiver_consensus_912892_911357

58. fatty-acid--CoA ligase (octadecynoate) (rxn09447_c0), EC 6.2.1.2, 6.2.1.3
   ATP + CoA + octadecynoate => PPi + AMP + Octadecynoyl-CoA  (cytosol)
   Genes: gnl_DSMZ_unitig_0_quiver_consensus_1211454_1209952 or gnl_DSMZ_unitig_0_quiver_consensus_3286483_3284906 or gnl_DSMZ_unitig_0_quiver_consensus_3289985_3288405 or gnl_DSMZ_unitig_0_quiver_consensus_516706_518142 or gnl_DSMZ_unitig_0_quiver_consensus_912892_911357

59. acyl-coenzyme A ligase (rxn09449_c0), EC 6.2.1.2, 6.2.1.3
   ATP + CoA + ocdca => PPi + H+ + AMP + strcoa  (cytosol)
   Genes: gnl_DSMZ_unitig_0_quiver_consensus_1211454_1209952 or gnl_DSMZ_unitig_0_quiver_consensus_3286483_3284906 or gnl_DSMZ_unitig_0_quiver_consensus_3289985_3288405 or gnl_DSMZ_unitig_0_quiver_consensus_516706_518142 or gnl_DSMZ_unitig_0_quiver_consensus_912892_911357

60. acyl-coenzyme A ligase (rxn09452_c0), EC 6.2.1.2, 6.2.1.3
   ATP + CoA + ddca => PPi + H+ + AMP + Lauroyl-CoA  (cytosol)
   Genes: gnl_DSMZ_unitig_0_quiver_consensus_1211454_1209952 or gnl_DSMZ_unitig_0_quiver_consensus_3286483_3284906 or gnl_DSMZ_unitig_0_quiver_consensus_3289985_3288405 or gnl_DSMZ_unitig_0_quiver_consensus_516706_518142 or gnl_DSMZ_unitig_0_quiver_consensus_912892_911357

61. fatty-acid--CoA ligase (decanoate), peroxisomal (rxn09453_c0), EC 6.2.1.2, 6.2.1.3
   ATP + CoA + Decanoate => PPi + H+ + AMP + Decanoyl-CoA  (cytosol)
   Genes: gnl_DSMZ_unitig_0_quiver_consensus_1211454_1209952 or gnl_DSMZ_unitig_0_quiver_consensus_3286483_3284906 or gnl_DSMZ_unitig_0_quiver_consensus_3289985_3288405 or gnl_DSMZ_unitig_0_quiver_consensus_516706_518142 or gnl_DSMZ_unitig_0_quiver_consensus_912892_911357

62. 1-octanal dehydrogenase (NAD+) (rxn09975_c0), EC 1.2.1.3, 1.1.1.70
   H2O + NAD + octanal <=> 2 H+ + NADH + octanoate  (cytosol)
   Genes: gnl_DSMZ_unitig_0_quiver_consensus_1029169_1030584 or gnl_DSMZ_unitig_0_quiver_consensus_1041506_1042924 or gnl_DSMZ_unitig_0_quiver_consensus_1611197_1609722 or gnl_DSMZ_unitig_0_quiver_consensus_2972428_2973930 or gnl_DSMZ_unitig_0_quiver_consensus_3159363_3157924

63. octanoyl-CoA ligase (rxn09444_c0), EC 6.2.1.2, 6.2.1.3
   ATP + CoA + octanoate => PPi + H+ + AMP + Octanoyl-CoA  (cytosol)
   Genes: gnl_DSMZ_unitig_0_quiver_consensus_1211454_1209952 or gnl_DSMZ_unitig_0_quiver_consensus_3286483_3284906 or gnl_DSMZ_unitig_0_quiver_consensus_3289985_3288405 or gnl_DSMZ_unitig_0_quiver_consensus_516706_518142 or gnl_DSMZ_unitig_0_quiver_consensus_912892_911357

64. fatty aldehyde dehydrogenase (rxn19124_c0), EC 1.2.1.3, 1.1.1.70
   H2O + NAD + 1-Octanal <=> 2 H+ + NADH + octanoate  (cytosol)
   Genes: gnl_DSMZ_unitig_0_quiver_consensus_1029169_1030584 or gnl_DSMZ_unitig_0_quiver_consensus_1041506_1042924 or gnl_DSMZ_unitig_0_quiver_consensus_1611197_1609722 or gnl_DSMZ_unitig_0_quiver_consensus_2972428_2973930 or gnl_DSMZ_unitig_0_quiver_consensus_3159363_3157924

65. fatty-acid--CoA ligase (Iso-C16:1) (rxn10019_c0), EC 6.2.1.2, 6.2.1.3
   ATP + CoA + Fatty acid (Iso-C16:1) <=> PPi + H+ + AMP + Iso-C16:1 CoA  (cytosol)
   Genes: gnl_DSMZ_unitig_0_quiver_consensus_1211454_1209952 or gnl_DSMZ_unitig_0_quiver_consensus_3286483_3284906 or gnl_DSMZ_unitig_0_quiver_consensus_3289985_3288405 or gnl_DSMZ_unitig_0_quiver_consensus_516706_518142 or gnl_DSMZ_unitig_0_quiver_consensus_912892_911357

66. fatty-acid--CoA ligase (anteiso-C17:1) (rxn10020_c0), EC 6.2.1.2, 6.2.1.3
   ATP + CoA + Fatty acid (Anteiso-C17:1) <=> PPi + H+ + AMP + Anteiso-C17:1 CoA  (cytosol)
   Genes: gnl_DSMZ_unitig_0_quiver_consensus_1211454_1209952 or gnl_DSMZ_unitig_0_quiver_consensus_3286483_3284906 or gnl_DSMZ_unitig_0_quiver_consensus_3289985_3288405 or gnl_DSMZ_unitig_0_quiver_consensus_516706_518142 or gnl_DSMZ_unitig_0_quiver_consensus_912892_911357

67. fatty-acid--CoA ligase (Iso-C17:1) (rxn10021_c0), EC 6.2.1.2, 6.2.1.3
   ATP + CoA + Fatty acid (Iso-C17:1) <=> PPi + H+ + AMP + Iso-C17:1 CoA  (cytosol)
   Genes: gnl_DSMZ_unitig_0_quiver_consensus_1211454_1209952 or gnl_DSMZ_unitig_0_quiver_consensus_3286483_3284906 or gnl_DSMZ_unitig_0_quiver_consensus_3289985_3288405 or gnl_DSMZ_unitig_0_quiver_consensus_516706_518142 or gnl_DSMZ_unitig_0_quiver_consensus_912892_911357

68. fatty-acid--CoA ligase (Iso-C14:0) (rxn10404_c0), EC 6.2.1.2, 6.2.1.3
   ATP + CoA + fa1 => PPi + AMP + Iso-C14:0 CoA  (cytosol)
   Genes: gnl_DSMZ_unitig_0_quiver_consensus_1211454_1209952 or gnl_DSMZ_unitig_0_quiver_consensus_3286483_3284906 or gnl_DSMZ_unitig_0_quiver_consensus_3289985_3288405 or gnl_DSMZ_unitig_0_quiver_consensus_516706_518142 or gnl_DSMZ_unitig_0_quiver_consensus_912892_911357

69. fatty-acid--CoA ligase (anteiso-C15:0) (rxn10405_c0), EC 6.2.1.2, 6.2.1.3
   ATP + CoA + fa4 => PPi + AMP + Anteiso-C15:0 CoA  (cytosol)
   Genes: gnl_DSMZ_unitig_0_quiver_consensus_1211454_1209952 or gnl_DSMZ_unitig_0_quiver_consensus_3286483_3284906 or gnl_DSMZ_unitig_0_quiver_consensus_3289985_3288405 or gnl_DSMZ_unitig_0_quiver_consensus_516706_518142 or gnl_DSMZ_unitig_0_quiver_consensus_912892_911357

70. fatty-acid--CoA ligase (Iso-C15:0) (rxn10406_c0), EC 6.2.1.2, 6.2.1.3
   ATP + CoA + fa3 => PPi + AMP + Iso-C15:0 CoA  (cytosol)
   Genes: gnl_DSMZ_unitig_0_quiver_consensus_1211454_1209952 or gnl_DSMZ_unitig_0_quiver_consensus_3286483_3284906 or gnl_DSMZ_unitig_0_quiver_consensus_3289985_3288405 or gnl_DSMZ_unitig_0_quiver_consensus_516706_518142 or gnl_DSMZ_unitig_0_quiver_consensus_912892_911357

71. fatty-acid--CoA ligase (Iso-C16:0) (rxn10407_c0), EC 6.2.1.2, 6.2.1.3
   ATP + CoA + fa6 => PPi + AMP + Iso-C16:0 CoA  (cytosol)
   Genes: gnl_DSMZ_unitig_0_quiver_consensus_1211454_1209952 or gnl_DSMZ_unitig_0_quiver_consensus_3286483_3284906 or gnl_DSMZ_unitig_0_quiver_consensus_3289985_3288405 or gnl_DSMZ_unitig_0_quiver_consensus_516706_518142 or gnl_DSMZ_unitig_0_quiver_consensus_912892_911357

72. fatty-acid--CoA ligase (Iso-C17:0) (rxn10409_c0), EC 6.2.1.2, 6.2.1.3
   ATP + CoA + fa11 => PPi + AMP + Iso-C17:0 CoA  (cytosol)
   Genes: gnl_DSMZ_unitig_0_quiver_consensus_1211454_1209952 or gnl_DSMZ_unitig_0_quiver_consensus_3286483_3284906 or gnl_DSMZ_unitig_0_quiver_consensus_3289985_3288405 or gnl_DSMZ_unitig_0_quiver_consensus_516706_518142 or gnl_DSMZ_unitig_0_quiver_consensus_912892_911357

73. alcophosphamide:NAD+ oxidoreductase (rxn11809_c0), EC 1.1.1.1
   H+ + NADH + Aldophosphamide <=> NAD + Alcophosphamide  (cytosol)
   Genes: gnl_DSMZ_unitig_0_quiver_consensus_2972140_2971001

74. 2-phenyl-1,3-propanediol monocarbamate:NAD+ oxidoreductase (rxn11834_c0), EC 1.1.1.1
   NAD + 2-Phenyl-1,3-propanediol monocarbamate <=> H+ + NADH + 3-Carbamoyl-2-phenylpropionaldehyde  (cytosol)
   Genes: gnl_DSMZ_unitig_0_quiver_consensus_2972140_2971001

75. 4-hydroxy-5-phenyltetrahydro-1,3-oxazin-2-one:NAD+ oxidoreductase (rxn11838_c0), EC 1.1.1.1
   NAD + 4-Hydroxy-5-phenyltetrahydro-1,3-oxazin-2-one <=> H+ + NADH + 5-Phenyl-1,3-oxazinane-2,4-dione  (cytosol)
   Genes: gnl_DSMZ_unitig_0_quiver_consensus_2972140_2971001

76. acyl coa transferase (c18:1(c9)) (rxn12282_c0), EC 6.2.1.2, 6.2.1.3
   ATP + CoA + Oleate => PPi + H+ + AMP + cis-octadec-9-enoyl-coa  (cytosol)
   Genes: gnl_DSMZ_unitig_0_quiver_consensus_1211454_1209952 or gnl_DSMZ_unitig_0_quiver_consensus_3286483_3284906 or gnl_DSMZ_unitig_0_quiver_consensus_3289985_3288405 or gnl_DSMZ_unitig_0_quiver_consensus_516706_518142 or gnl_DSMZ_unitig_0_quiver_consensus_912892_911357

77. trans-3-Chloro-2-propene-1-ol:NAD+ oxidoreductase (rxn14054_c0), EC 1.1.1.1
   NAD + trans-3-Chloro-2-propene-1-ol <=> H+ + NADH + 3-Chloroallyl aldehyde  (cytosol)
   Genes: gnl_DSMZ_unitig_0_quiver_consensus_2972140_2971001

78. cis-3-Chloro-2-propene-1-ol:NAD+ oxidoreductase (rxn14089_c0), EC 1.1.1.1
   NAD + cis-3-Chloro-2-propene-1-ol <=> H+ + NADH + cis-3-Chloroallyl aldehyde  (cytosol)
   Genes: gnl_DSMZ_unitig_0_quiver_consensus_2972140_2971001

79. 3-Butyn-1-al:NAD+ oxidoreductase (rxn33160_c0), EC 1.2.1.3, 1.1.1.70
   H2O + NAD + 3-Butyn-1-al <=> 2 H+ + NADH + 3-Butynoate  (cytosol)
   Genes: gnl_DSMZ_unitig_0_quiver_consensus_1029169_1030584 or gnl_DSMZ_unitig_0_quiver_consensus_1041506_1042924 or gnl_DSMZ_unitig_0_quiver_consensus_1611197_1609722 or gnl_DSMZ_unitig_0_quiver_consensus_2972428_2973930 or gnl_DSMZ_unitig_0_quiver_consensus_3159363_3157924

Genes: gnl_DSMZ_unitig_0_quiver_consensus_1029169_1030584, gnl_DSMZ_unitig_0_quiver_consensus_1041506_1042924, gnl_DSMZ_unitig_0_quiver_consensus_1611197_1609722, gnl_DSMZ_unitig_0_quiver_consensus_2522823_2521333, gnl_DSMZ_unitig_0_quiver_consensus_2972428_2973930, gnl_DSMZ_unitig_0_quiver_consensus_3159363_3157924, gnl_DSMZ_unitig_0_quiver_consensus_3275098_3273671, gnl_DSMZ_unitig_0_quiver_consensus_1029169_1030602, gnl_DSMZ_unitig_0_quiver_consensus_2522847_2521372, gnl_DSMZ_unitig_0_quiver_consensus_2972140_2971001, gnl_DSMZ_unitig_0_quiver_consensus_1029175_1030575, gnl_DSMZ_unitig_0_quiver_consensus_3103275_3102448, gnl_DSMZ_unitig_0_quiver_consensus_3231170_3232030, gnl_DSMZ_unitig_0_quiver_consensus_1211454_1209952, gnl_DSMZ_unitig_0_quiver_consensus_3286483_3284906, gnl_DSMZ_unitig_0_quiver_consensus_3289985_3288405, gnl_DSMZ_unitig_0_quiver_consensus_516706_518142, gnl_DSMZ_unitig_0_quiver_consensus_912892_911357, gnl_DSMZ_unitig_0_quiver_consensus_2367117_2365975, gnl_DSMZ_unitig_0_quiver_consensus_2963913_2965154, gnl_DSMZ_unitig_0_quiver_consensus_1041464_1042942, gnl_DSMZ_unitig_0_quiver_consensus_1611203_1609761, gnl_DSMZ_unitig_0_quiver_consensus_3159330_3157921